Pathway: Biosynthesis of secondary metabolites - Acinetobacter baumannii TCDC-AB0715 (part 3 of 3)
KEGG pathway abd01110
Organism: Acinetobacter baumannii TCDC-AB0715 (Prokaryotes > Bacteria > other Gammaproteobacteria > Acinetobacter)
Derived from the reference map by orthology, which does not show that the pathway is active here.

## Further reactions
* ADP <=> ATP. ATP + NDP <=> ADP + Nucleoside triphosphate (R00331, EC 2.7.4.6). Catalysed by nucleoside-diphosphate kinase: ABTW07_0537.
* L-Glutamate 5-semialdehyde <=> L-Glutamyl 5-phosphate. L-Glutamate 5-semialdehyde + Orthophosphate + NADP+ <=> L-Glutamyl 5-phosphate + NADPH + H+ (R03313, EC 1.2.1.41). Catalysed by glutamate-5-semialdehyde dehydrogenase: ABTW07_0529.
* N-Acetyl-L-glutamate 5-semialdehyde <=> N-Acetyl-L-glutamate 5-phosphate. N-Acetyl-L-glutamate 5-semialdehyde + Orthophosphate + NADP+ <=> N-Acetyl-L-glutamate 5-phosphate + NADPH + H+ (R03443, EC 1.2.1.38). Catalysed by N-acetyl-gamma-glutamyl-phosphate reductase: ABTW07_2235.
* N-Methylputrescine <=> 1-Methylpyrrolinium. N-Methylputrescine + Oxygen + H+ <=> 1-Methylpyrrolinium + Hydrogen peroxide + Ammonia (R04027, EC 1.4.3.21). Catalysed by primary-amine oxidase: ABTW07_2178.
* sn-Glycerol 3-phosphate <=> Glycerone phosphate. sn-Glycerol 3-phosphate + NAD+ <=> Glycerone phosphate + NADH + H+ (R00842, EC 1.1.1.94). Catalysed by glycerol-3-phosphate dehydrogenase (NAD(P)+): ABTW07_2650.
* sn-Glycerol 3-phosphate <=> Glycerone phosphate. sn-Glycerol 3-phosphate + NADP+ <=> Glycerone phosphate + NADPH + H+ (R00844, EC 1.1.1.94). Catalysed by glycerol-3-phosphate dehydrogenase (NAD(P)+): ABTW07_2650.
* sn-Glycerol 3-phosphate <=> Glycerone phosphate. sn-Glycerol 3-phosphate + FAD <=> Glycerone phosphate + FADH2 (R00848, EC 1.1.5.3). Catalysed by glycerol-3-phosphate dehydrogenase: ABTW07_3134.
* sn-Glycerol 3-phosphate <=> 1-Acyl-sn-glycerol 3-phosphate. sn-Glycerol 3-phosphate + Acyl-CoA <=> 1-Acyl-sn-glycerol 3-phosphate + CoA (R00851, EC 2.3.1.15). Catalysed by glycerol-3-phosphate O-acyltransferase: ABTW07_3503.
* D-Ribulose 5-phosphate <=> D-Xylulose 5-phosphate (R01529, EC 5.1.3.1). Catalysed by ribulose-phosphate 3-epimerase: rpe (ABTW07_0681).
* 2-Polyprenyl-6-methoxyphenol <=> 2-Polyprenyl-6-methoxy-1,4-benzoquinone. 2-Polyprenyl-6-methoxyphenol + Oxygen <=> 2-Polyprenyl-6-methoxy-1,4-benzoquinone + H2O (R08773, EC 1.14.13.-). Catalysed by 2-octaprenyl-6-methoxyphenol hydroxylase: ABTW07_1251.
* 2-Polyprenyl-6-methoxy-1,4-benzoquinone <=> 2-Polyprenyl-3-methyl-6-methoxy-1,4-benzoquinone. 2-Polyprenyl-6-methoxy-1,4-benzoquinone + S-Adenosyl-L-methionine <=> 2-Polyprenyl-3-methyl-6-methoxy-1,4-benzoquinone + S-Adenosyl-L-homocysteine (R08774). Catalysed by demethylmenaquinone methyltransferase / 2-methoxy-6-polyprenyl-1,4-benzoquinol methylase: ubiE.
* 2-Polyprenyl-3-methyl-6-methoxy-1,4-benzoquinone <=> 2-Polyprenyl-3-methyl-5-hydroxy-6-methoxy-1,4-benzoquinone. 2-Polyprenyl-3-methyl-6-methoxy-1,4-benzoquinone + Reduced acceptor + Oxygen <=> 2-Polyprenyl-3-methyl-5-hydroxy-6-methoxy-1,4-benzoquinone + Acceptor + H2O (R08775, EC 1.14.13.-). Catalysed by 3-demethoxyubiquinol 3-hydroxylase: ABTW07_2526.
* D-Fructose 1,6-bisphosphate <=> Glycerone phosphate + D-Glyceraldehyde 3-phosphate (R01068, EC 4.1.2.13). Catalysed by fructose-bisphosphate aldolase, class II: fba (ABTW07_1809).
* D-Glyceraldehyde 3-phosphate <=> Glycerone phosphate (R01015, EC 5.3.1.1). Catalysed by triosephosphate isomerase (TIM): ABTW07_0376.
* D-Glyceraldehyde 3-phosphate <=> 3-Phospho-D-glyceroyl phosphate. D-Glyceraldehyde 3-phosphate + Orthophosphate + NAD+ <=> 3-Phospho-D-glyceroyl phosphate + NADH + H+ (R01061, EC 1.2.1.12). Catalysed by glyceraldehyde 3-phosphate dehydrogenase (phosphorylating): ABTW07_1342, ABTW07_2953.
* D-Glyceraldehyde 3-phosphate + D-Fructose 6-phosphate <=> D-Erythrose 4-phosphate + D-Xylulose 5-phosphate. D-Fructose 6-phosphate + D-Glyceraldehyde 3-phosphate <=> D-Erythrose 4-phosphate + D-Xylulose 5-phosphate (R01067, EC 2.2.1.1). Catalysed by transketolase: ABTW07_1060, ABTW07_1061, ABTW07_1783.
* D-Glyceraldehyde 3-phosphate + Sedoheptulose 7-phosphate <=> D-Xylulose 5-phosphate + D-Ribose 5-phosphate. Sedoheptulose 7-phosphate + D-Glyceraldehyde 3-phosphate <=> D-Ribose 5-phosphate + D-Xylulose 5-phosphate (R01641, EC 2.2.1.1). Catalysed by transketolase: ABTW07_1060, ABTW07_1061, ABTW07_1783.
* D-Ribose 5-phosphate <=> 5-Phospho-alpha-D-ribose 1-diphosphate. ATP + D-Ribose 5-phosphate <=> AMP + 5-Phospho-alpha-D-ribose 1-diphosphate (R01049, EC 2.7.6.1). Catalysed by ribose-phosphate pyrophosphokinase: ABTW07_0818, ABTW07_2078.
* D-Ribose 5-phosphate <=> D-Ribulose 5-phosphate (R01056, EC 5.3.1.6). Catalysed by ribose 5-phosphate isomerase A: rpiA (ABTW07_2238).
* D-Glyceraldehyde 3-phosphate + Sedoheptulose 7-phosphate <=> D-Erythrose 4-phosphate + D-Fructose 6-phosphate. Sedoheptulose 7-phosphate + D-Glyceraldehyde 3-phosphate <=> D-Erythrose 4-phosphate + D-Fructose 6-phosphate (R08575, EC 2.2.1.2). Catalysed by transaldolase: ABTW07_2457.
* D-Fructose 6-phosphate <=> D-Fructose 1,6-bisphosphate. D-Fructose 1,6-bisphosphate + H2O <=> D-Fructose 6-phosphate + Orthophosphate (R00762, EC 3.1.3.11). Catalysed by fructose-1,6-bisphosphatase I: fbp (ABTW07_3011).
* 2-Oxoadipate <=> Glutaryl-CoA. 2-Oxoadipate + CoA + NAD+ <=> Glutaryl-CoA + CO2 + NADH + H+ (R01933, EC 1.2.1.-). Catalysed by dihydrolipoyl dehydrogenase: ABTW07_1951, ABTW07_3176, ABTW07_3400; 2-oxoglutarate dehydrogenase E2 component (dihydrolipoamide succinyltransferase): ABTW07_3177.
* Glutaryl-CoA <=> Crotonoyl-CoA. Glutaryl-CoA + Electron-transferring flavoprotein <=> Crotonoyl-CoA + Reduced electron-transferring flavoprotein + CO2 (R02488, EC 1.3.8.6). Catalysed by glutaryl-CoA dehydrogenase: ABTW07_0694.
* Indole <=> L-Tryptophan. L-Serine + Indole <=> L-Tryptophan + H2O (R00674, EC 4.2.1.20). Catalysed by tryptophan synthase alpha chain: trpA; tryptophan synthase beta chain: ABTW07_1941, trpB.
* Shikimate <=> 3-Dehydroshikimate. Shikimate + PQQ <=> 3-Dehydroshikimate + PQQH2 (R02415, EC 1.1.5.8). Catalysed by quinate dehydrogenase (quinone): ABTW07_0719, quiA (ABTW07_2202).
* Urea <=> Urea-1-carboxylate. ATP + Urea + HCO3- <=> ADP + Orthophosphate + Urea-1-carboxylate (R00774, EC 6.3.4.6). Catalysed by urea/guanidine carboxylase: ABTW07_1457.
* Urea-1-carboxylate <=> CO2. Urea-1-carboxylate + H2O <=> 2 CO2 + 2 Ammonia (R00005, EC 3.5.1.54). Catalysed by allophanate hydrolase: ABTW07_1462.
* Propanoyl-CoA <=> (S)-Methylmalonyl-CoA. ATP + Propanoyl-CoA + HCO3- <=> ADP + Orthophosphate + (S)-Methylmalonyl-CoA (R01859, EC 6.4.1.3). Catalysed by acetyl-CoA/propionyl-CoA/long-chain acyl-CoA carboxylase, biotin carboxylase, biotin carboxyl carrier protein: ABTW07_1447.
* Prephenate <=> 3-(4-Hydroxyphenyl)pyruvate. Prephenate + NAD+ <=> 3-(4-Hydroxyphenyl)pyruvate + CO2 + NADH + H+ (R01728, EC 1.3.1.12). Catalysed by cyclohexadieny/prephenate dehydrogenase / 3-phosphoshikimate 1-carboxyvinyltransferase: ABTW07_2666.
* Isocitrate <=> Oxalosuccinate. Isocitrate + NADP+ <=> Oxalosuccinate + NADPH + H+ (R01899, EC 1.1.1.42). Catalysed by isocitrate dehydrogenase: ABTW07_2929, ABTW07_2931.
* Oxalosuccinate <=> 2-Oxoglutarate. Oxalosuccinate <=> 2-Oxoglutarate + CO2 (R00268, EC 1.1.1.42). Catalysed by isocitrate dehydrogenase: ABTW07_2929, ABTW07_2931.
* (S)-Malate <=> Oxaloacetate. (S)-Malate + Quinone <=> Oxaloacetate + Hydroquinone (R00361, EC 1.1.5.4). Catalysed by malate dehydrogenase (quinone): mqo (ABTW07_1016).
* (S)-Malate <=> Fumarate. (S)-Malate <=> Fumarate + H2O (R01082, EC 4.2.1.2). Catalysed by fumarate hydratase, class I: ABTW07_0521; fumarate hydratase, class II: fumC (ABTW07_2317).
* D-Glucose 1-phosphate <=> alpha-D-Glucose 6-phosphate (R00959, EC 5.4.2.2). Catalysed by phosphomannomutase / phosphoglucomutase: ABTW07_0867.
* alpha-D-Glucose 6-phosphate <=> beta-D-Glucose 6-phosphate (R02739, EC 5.3.1.9). Catalysed by glucose-6-phosphate isomerase: ABTW07_0098.
* D-Glucono-1,5-lactone 6-phosphate <=> 6-Phospho-D-gluconate. D-Glucono-1,5-lactone 6-phosphate + H2O <=> 6-Phospho-D-gluconate (R02035, EC 3.1.1.31). Catalysed by 6-phosphogluconolactonase: ABTW07_2443.
* alpha-D-Glucose 6-phosphate <=> beta-D-Fructose 6-phosphate (R02740, EC 5.3.1.9). Catalysed by glucose-6-phosphate isomerase: ABTW07_0098.
* alpha-D-Glucose 6-phosphate <=> D-Fructose 6-phosphate (R13199, EC 5.3.1.9). Catalysed by glucose-6-phosphate isomerase: ABTW07_0098.
* D-Glucose 1-phosphate <=> D-Glucose 6-phosphate (R08639, EC 5.4.2.2). Catalysed by phosphomannomutase / phosphoglucomutase: ABTW07_0867.
* D-Gluconic acid <=> 6-Phospho-D-gluconate. ATP + D-Gluconic acid <=> ADP + 6-Phospho-D-gluconate (R01737, EC 2.7.1.12). Catalysed by gluconokinase: ABTW07_0527.
* D-Glucose <=> D-Glucono-1,5-lactone. D-Glucose + Ubiquinone <=> D-Glucono-1,5-lactone + Ubiquinol (R06620, EC 1.1.5.2). Catalysed by quinoprotein glucose dehydrogenase: ABTW07_2129, ABTW07_2278, ABTW07_3316.
* D-Glucose 6-phosphate <=> D-Fructose 6-phosphate (R00771, EC 5.3.1.9). Catalysed by glucose-6-phosphate isomerase: ABTW07_0098.
* 1D-myo-Inositol 3-phosphate <=> myo-Inositol. 1D-myo-Inositol 3-phosphate + H2O <=> myo-Inositol + Orthophosphate (R01187, EC 3.1.3.25). Catalysed by myo-inositol-1(or 4)-monophosphatase: ABTW07_3518.
* L-Homoserine <=> O-Succinyl-L-homoserine. Succinyl-CoA + L-Homoserine <=> CoA + O-Succinyl-L-homoserine (R01777, EC 2.3.1.46). Catalysed by homoserine O-acetyltransferase/O-succinyltransferase: ABTW07_0512.
* Succinate <=> Succinyl-CoA. ATP + Succinate + CoA <=> ADP + Orthophosphate + Succinyl-CoA (R00405, EC 6.2.1.5). Catalysed by succinyl-CoA synthetase alpha subunit: sucD (ABTW07_3174); succinyl-CoA synthetase beta subunit: sucC (ABTW07_3175).
* Succinate <=> Fumarate. Quinone + Succinate <=> Hydroquinone + Fumarate (R02164, EC 1.3.5.1). Catalysed by succinate dehydrogenase flavoprotein subunit: sdhA (ABTW07_3180); succinate dehydrogenase iron-sulfur subunit: ABTW07_3179; succinate dehydrogenase cytochrome b subunit: sdhC (ABTW07_3182); succinate dehydrogenase membrane anchor subunit: sdhD (ABTW07_3181).
* Succinate <=> Succinyl-CoA. Succinyl-CoA + Acetate <=> Acetyl-CoA + Succinate (R10343, EC 2.8.3.18). Catalysed by succinyl-CoA:acetate CoA-transferase: ABTW07_3641.
* L-Threonine <=> 2-Oxobutanoate. L-Threonine <=> 2-Oxobutanoate + Ammonia (R00996, EC 4.3.1.19). Catalysed by threonine dehydratase: ilvA.
* beta-Citronellol <=> (R)-(+)-Citronellal. beta-Citronellol + NAD+ <=> (R)-(+)-Citronellal + NADH + H+ (R10125, EC 1.1.1.-). Catalysed by citronellol/citronellal dehydrogenase: ABTW07_3424.
* Penicillin <=> 6-Aminopenicillanate. Penicillin + H2O <=> Carboxylate + 6-Aminopenicillanate (R02170, EC 3.5.1.11). Catalysed by penicillin G amidase: ABTW07_2175.
* Fe-coproporphyrin III <=> Coproporphyrin III. Fe-coproporphyrin III + 2 H+ <=> Coproporphyrin III + Fe2+ (R11329, EC 4.99.1.9). Catalysed by protoporphyrin/coproporphyrin ferrochelatase: hemH.
* Aminofructose 6-phosphate <=> Iminoerythrose 4-phosphate. Aminofructose 6-phosphate + D-Ribose 5-phosphate <=> Iminoerythrose 4-phosphate + Sedoheptulose 7-phosphate (R06590, EC 2.2.1.1). Catalysed by transketolase: ABTW07_1060, ABTW07_1061, ABTW07_1783.
* Cadaverine <=> 5-Aminopentanal. Cadaverine + H2O + Oxygen <=> 5-Aminopentanal + Ammonia + Hydrogen peroxide (R06740, EC 1.4.3.21). Catalysed by primary-amine oxidase: ABTW07_2178.
* AMP <=> ADP. ATP + AMP <=> 2 ADP (R00127, EC 2.7.4.3). Catalysed by adenylate kinase: ABTW07_1113.
* IMP <=> 1-(5'-Phosphoribosyl)-5-formamido-4-imidazolecarboxamide. IMP + H2O <=> 1-(5'-Phosphoribosyl)-5-formamido-4-imidazolecarboxamide (R01127, EC 3.5.4.10). Catalysed by phosphoribosylaminoimidazolecarboxamide formyltransferase / IMP cyclohydrolase: purH (ABTW07_2580).
* IMP <=> Xanthosine 5'-phosphate. IMP + NAD+ + H2O <=> Xanthosine 5'-phosphate + NADH + H+ (R01130, EC 1.1.1.205). Catalysed by IMP dehydrogenase: guaB (ABTW07_3726).
* Xanthosine 5'-phosphate <=> Xanthine. Xanthosine 5'-phosphate + Diphosphate <=> Xanthine + 5-Phospho-alpha-D-ribose 1-diphosphate (R02142, EC 2.4.2.22, 2.4.2.8). Catalysed by hypoxanthine phosphoribosyltransferase: hpt (ABTW07_0022); xanthine phosphoribosyltransferase: xpt (ABTW07_3446).
* Xanthosine 5'-phosphate <=> Xanthosine. Xanthosine 5'-phosphate + H2O <=> Xanthosine + Orthophosphate (R02719, EC 3.1.3.5). Catalysed by 5'-nucleotidase: ABTW07_2006; 5'/3'-nucleotidase: surE (ABTW07_2885).
* Xanthosine <=> Xanthine. Xanthosine + Orthophosphate <=> Xanthine + alpha-D-Ribose 1-phosphate (R02297, EC 2.4.2.1). Catalysed by purine/pyrimidine-nucleoside phosphorylase: ABTW07_0369.
* L-Asparagine <=> L-Aspartate. L-Asparagine + H2O <=> L-Aspartate + Ammonia (R00485, EC 3.5.1.1, 3.5.1.38). Catalysed by L-asparaginase: ABTW07_0465; glutamin-(asparagin-)ase: ABTW07_1665.
* Sulfate <=> Adenylyl sulfate. ATP + Sulfate <=> Diphosphate + Adenylyl sulfate (R00529, EC 2.7.7.4). Catalysed by sulfate adenylyltransferase subunit 1: ABTW07_1091; sulfate adenylyltransferase subunit 2: ABTW07_1090.
* Ethanol <=> Acetaldehyde. Ethanol + NADP+ <=> Acetaldehyde + NADPH + H+ (R00746, EC 1.1.1.2). Catalysed by alcohol/geraniol dehydrogenase (NADP+): ABTW07_3840; alcohol dehydrogenase (NADP+): ABTW07_2086.
* Ethanol <=> Acetaldehyde. Ethanol + NAD+ <=> Acetaldehyde + NADH + H+ (R00754, EC 1.1.1.1). Catalysed by alcohol dehydrogenase: ABTW07_2444, ABTW07_3194; S-(hydroxymethyl)glutathione dehydrogenase / alcohol dehydrogenase: ABTW07_2021; alcohol dehydrogenase: ABTW07_2492.
* 5-Phosphoribosylamine <=> 5-Phospho-alpha-D-ribose 1-diphosphate. 5-Phosphoribosylamine + Diphosphate + L-Glutamate <=> L-Glutamine + 5-Phospho-alpha-D-ribose 1-diphosphate + H2O (R01072, EC 2.4.2.14). Catalysed by amidophosphoribosyltransferase: purF (ABTW07_2644).
* L-Leucine <=> 4-Methyl-2-oxopentanoate. L-Leucine + 2-Oxoglutarate <=> 4-Methyl-2-oxopentanoate + L-Glutamate (R01090, EC 2.6.1.42). Catalysed by branched-chain amino acid aminotransferase: ilvE.
* Butanoyl-CoA <=> Crotonoyl-CoA. Butanoyl-CoA + FAD <=> FADH2 + Crotonoyl-CoA (R01175, EC 1.3.8.1, 1.3.8.7). Catalysed by butyryl-CoA dehydrogenase: ABTW07_0132; acyl-CoA dehydrogenase: ABTW07_1883, ABTW07_2156, ABTW07_2195, ABTW07_3427.
* alpha-D-Glucose <=> beta-D-Glucose (R01602, EC 5.1.3.3). Catalysed by aldose 1-epimerase: ABTW07_1055.
* Apo-[acyl-carrier protein] <=> Acyl-carrier protein. CoA + Apo-[acyl-carrier protein] <=> Adenosine 3',5'-bisphosphate + Acyl-carrier protein (R01625, EC 2.7.8.7). Catalysed by enterobactin synthetase component D / holo-[acyl-carrier protein] synthase: basI.
* (S)-3-Hydroxybutanoyl-CoA <=> Acetoacetyl-CoA. (S)-3-Hydroxybutanoyl-CoA + NAD+ <=> Acetoacetyl-CoA + NADH + H+ (R01975, EC 1.1.1.35). Catalysed by 3-hydroxyacyl-CoA dehydrogenase / enoyl-CoA hydratase / 3-hydroxybutyryl-CoA epimerase: ABTW07_3321; 3-hydroxyacyl-CoA dehydrogenase / enoyl-CoA hydratase / 3-hydroxybutyryl-CoA epimerase / enoyl-CoA isomerase: ABTW07_0352.
* N-Acetylornithine <=> N-Acetyl-L-glutamate 5-semialdehyde. N-Acetylornithine + 2-Oxoglutarate <=> N-Acetyl-L-glutamate 5-semialdehyde + L-Glutamate (R02283, EC 2.6.1.11). Catalysed by acetylornithine/N-succinyldiaminopimelate aminotransferase: ABTW07_2261.
* Long-chain alcohol <=> Wax ester. Long-chain acyl-CoA + Long-chain alcohol <=> CoA + Wax ester (R13459, EC 2.3.1.75). Catalysed by wax synthase / diacylglycerol O-acyltransferase: ABTW07_3247.
* (R,R)-Butane-2,3-diol <=> (R)-Acetoin. (R,R)-Butane-2,3-diol + NAD+ <=> (R)-Acetoin + NADH + H+ (R02946, EC 1.1.1.4). Catalysed by (R,R)-butanediol dehydrogenase / meso-butanediol dehydrogenase / diacetyl reductase: ABTW07_1953; meso-butanediol dehydrogenase / (S,S)-butanediol dehydrogenase / diacetyl reductase: ABTW07_1952.
* (S)-3-Hydroxybutanoyl-CoA <=> Crotonoyl-CoA. (S)-3-Hydroxybutanoyl-CoA <=> Crotonoyl-CoA + H2O (R03026, EC 4.2.1.17). Catalysed by enoyl-CoA hydratase: ABTW07_0133, ABTW07_1512, dcaE (ABTW07_1560); 3-hydroxyacyl-CoA dehydrogenase / enoyl-CoA hydratase / 3-hydroxybutyryl-CoA epimerase: ABTW07_3321; 3-hydroxyacyl-CoA dehydrogenase / enoyl-CoA hydratase / 3-hydroxybutyryl-CoA epimerase / enoyl-CoA isomerase: ABTW07_0352.
* (S)-2-Methylbutanoyl-CoA <=> 2-Methylbut-2-enoyl-CoA. (S)-2-Methylbutanoyl-CoA + Acceptor <=> 2-Methylbut-2-enoyl-CoA + Reduced acceptor (R03172, EC 1.3.8.1, 1.3.8.7). Catalysed by butyryl-CoA dehydrogenase: ABTW07_0132; acyl-CoA dehydrogenase: ABTW07_1883, ABTW07_2156, ABTW07_2195, ABTW07_3427.
* (S,S)-Butane-2,3-diol <=> (S)-Acetoin. (S,S)-Butane-2,3-diol + NAD+ <=> (S)-Acetoin + NADH + H+ (R03707, EC 1.1.1.76). Catalysed by meso-butanediol dehydrogenase / (S,S)-butanediol dehydrogenase / diacetyl reductase: ABTW07_1952.
* 5-Phosphoribosylamine <=> 5'-Phosphoribosylglycinamide. ATP + 5-Phosphoribosylamine + Glycine <=> ADP + Orthophosphate + 5'-Phosphoribosylglycinamide (R04144, EC 6.3.4.13). Catalysed by phosphoribosylamine---glycine ligase: purD (ABTW07_2581).
* 5'-Phosphoribosylglycinamide <=> 5'-Phosphoribosyl-N-formylglycinamide. 10-Formyltetrahydrofolate + 5'-Phosphoribosylglycinamide <=> Tetrahydrofolate + 5'-Phosphoribosyl-N-formylglycinamide (R04325, EC 2.1.2.2). Catalysed by phosphoribosylglycinamide formyltransferase 1: ABTW07_3072.
* 5'-Phosphoribosyl-N-formylglycinamide <=> 2-(Formamido)-N1-(5'-phosphoribosyl)acetamidine. ATP + 5'-Phosphoribosyl-N-formylglycinamide + L-Glutamine + H2O <=> ADP + Orthophosphate + 2-(Formamido)-N1-(5'-phosphoribosyl)acetamidine + L-Glutamate (R04463, EC 6.3.5.3). Catalysed by phosphoribosylformylglycinamidine synthase: ABTW07_2999.
* 2-(Formamido)-N1-(5'-phosphoribosyl)acetamidine <=> Aminoimidazole ribotide. ATP + 2-(Formamido)-N1-(5'-phosphoribosyl)acetamidine <=> ADP + Orthophosphate + Aminoimidazole ribotide (R04208, EC 6.3.3.1). Catalysed by phosphoribosylformylglycinamidine cyclo-ligase: purM (ABTW07_3071).
* Aminoimidazole ribotide <=> 5-Carboxyamino-1-(5-phospho-D-ribosyl)imidazole. ATP + Aminoimidazole ribotide + HCO3- <=> ADP + Orthophosphate + 5-Carboxyamino-1-(5-phospho-D-ribosyl)imidazole (R07404, EC 6.3.4.18). Catalysed by 5-(carboxyamino)imidazole ribonucleotide synthase: purK (ABTW07_0033).
* 5-Carboxyamino-1-(5-phospho-D-ribosyl)imidazole <=> 1-(5-Phospho-D-ribosyl)-5-amino-4-imidazolecarboxylate (R07405, EC 5.4.99.18). Catalysed by 5-(carboxyamino)imidazole ribonucleotide mutase: purE (ABTW07_0032).
* 1-(5-Phospho-D-ribosyl)-5-amino-4-imidazolecarboxylate <=> 1-(5'-Phosphoribosyl)-5-amino-4-(N-succinocarboxamide)-imidazole. ATP + 1-(5-Phospho-D-ribosyl)-5-amino-4-imidazolecarboxylate + L-Aspartate <=> ADP + Orthophosphate + 1-(5'-Phosphoribosyl)-5-amino-4-(N-succinocarboxamide)-imidazole (R04591, EC 6.3.2.6). Catalysed by phosphoribosylaminoimidazole-succinocarboxamide synthase: purC (ABTW07_3827).
* 1-(5'-Phosphoribosyl)-5-amino-4-(N-succinocarboxamide)-imidazole <=> 1-(5'-Phosphoribosyl)-5-amino-4-imidazolecarboxamide. 1-(5'-Phosphoribosyl)-5-amino-4-(N-succinocarboxamide)-imidazole <=> Fumarate + 1-(5'-Phosphoribosyl)-5-amino-4-imidazolecarboxamide (R04559, EC 4.3.2.2). Catalysed by adenylosuccinate lyase: ABTW07_2893.
* 1-(5'-Phosphoribosyl)-5-amino-4-imidazolecarboxamide <=> 1-(5'-Phosphoribosyl)-5-formamido-4-imidazolecarboxamide. 10-Formyltetrahydrofolate + 1-(5'-Phosphoribosyl)-5-amino-4-imidazolecarboxamide <=> Tetrahydrofolate + 1-(5'-Phosphoribosyl)-5-formamido-4-imidazolecarboxamide (R04560, EC 2.1.2.3). Catalysed by phosphoribosylaminoimidazolecarboxamide formyltransferase / IMP cyclohydrolase: purH.
* 5'-Phosphoribosylglycinamide <=> 5'-Phosphoribosyl-N-formylglycinamide. Formate + ATP + 5'-Phosphoribosylglycinamide <=> ADP + Orthophosphate + 5'-Phosphoribosyl-N-formylglycinamide (R06974, EC 6.3.1.21). Catalysed by phosphoribosylglycinamide formyltransferase 2: purT (ABTW07_1674).
* (2S,3S)-3-Hydroxy-2-methylbutanoyl-CoA <=> 2-Methylacetoacetyl-CoA. (2S,3S)-3-Hydroxy-2-methylbutanoyl-CoA + NAD+ <=> 2-Methylacetoacetyl-CoA + NADH + H+ (R04203, EC 1.1.1.35). Catalysed by 3-hydroxyacyl-CoA dehydrogenase / enoyl-CoA hydratase / 3-hydroxybutyryl-CoA epimerase: ABTW07_3321; 3-hydroxyacyl-CoA dehydrogenase / enoyl-CoA hydratase / 3-hydroxybutyryl-CoA epimerase / enoyl-CoA isomerase: ABTW07_0352.
* (2S,3S)-3-Hydroxy-2-methylbutanoyl-CoA <=> 2-Methylbut-2-enoyl-CoA. (2S,3S)-3-Hydroxy-2-methylbutanoyl-CoA <=> 2-Methylbut-2-enoyl-CoA + H2O (R04204, EC 4.2.1.17). Catalysed by enoyl-CoA hydratase: ABTW07_0133, ABTW07_1512, dcaE; 3-hydroxyacyl-CoA dehydrogenase / enoyl-CoA hydratase / 3-hydroxybutyryl-CoA epimerase: ABTW07_3321; 3-hydroxyacyl-CoA dehydrogenase / enoyl-CoA hydratase / 3-hydroxybutyryl-CoA epimerase / enoyl-CoA isomerase: ABTW07_0352.
* 2-Octaprenyl-6-methoxy-1,4-benzoquinone <=> 2-Octaprenyl-3-methyl-6-methoxy-1,4-benzoquinone. 2-Octaprenyl-6-methoxy-1,4-benzoquinone + S-Adenosyl-L-methionine <=> 2-Octaprenyl-3-methyl-6-methoxy-1,4-benzoquinone + S-Adenosyl-L-homocysteine (R04990). Catalysed by demethylmenaquinone methyltransferase / 2-methoxy-6-polyprenyl-1,4-benzoquinol methylase: ubiE.
* 2-Octaprenyl-3-methyl-5-hydroxy-6-methoxy-1,4-benzoquinone <=> Ubiquinone-8. 2-Octaprenyl-3-methyl-5-hydroxy-6-methoxy-1,4-benzoquinone + S-Adenosyl-L-methionine <=> Ubiquinone-8 + S-Adenosyl-L-homocysteine (R05614, EC 2.1.1.64). Catalysed by 2-polyprenyl-6-hydroxyphenyl methylase / 3-demethylubiquinone-9 3-methyltransferase: ubiG.
* meso-2,3-Butanediol <=> (S)-Acetoin. meso-2,3-Butanediol + NAD+ <=> (S)-Acetoin + NADH + H+ (R10504, EC 1.1.1.-). Catalysed by (R,R)-butanediol dehydrogenase / meso-butanediol dehydrogenase / diacetyl reductase: ABTW07_1953.
* meso-2,3-Butanediol <=> (R)-Acetoin. meso-2,3-Butanediol + NAD+ <=> (R)-Acetoin + NADH + H+ (R10505, EC 1.1.1.-). Catalysed by meso-butanediol dehydrogenase / (S,S)-butanediol dehydrogenase / diacetyl reductase: ABTW07_1952.
* Very-long-chain acyl-CoA <=> Very-long-chain alpha-carboxyacyl-CoA. ATP + Very-long-chain acyl-CoA + HCO3- <=> ADP + Orthophosphate + Very-long-chain alpha-carboxyacyl-CoA (R13256, EC 6.4.1.-). Catalysed by acetyl-CoA/propionyl-CoA/long-chain acyl-CoA carboxylase, biotin carboxylase, biotin carboxyl carrier protein: ABTW07_1447.
* UDP-glucose <=> D-Glucose 1-phosphate. UTP + D-Glucose 1-phosphate <=> Diphosphate + UDP-glucose (R00289, EC 2.7.7.9). Catalysed by UTP--glucose-1-phosphate uridylyltransferase: ABTW07_0096.
* UDP-glucose <=> alpha,alpha'-Trehalose 6-phosphate. UDP-glucose + alpha-D-Glucose 6-phosphate <=> UDP + alpha,alpha'-Trehalose 6-phosphate (R02737, EC 2.4.1.15). Catalysed by trehalose 6-phosphate synthase: ABTW07_0792.
* alpha,alpha'-Trehalose 6-phosphate <=> alpha,alpha-Trehalose. alpha,alpha'-Trehalose 6-phosphate + H2O <=> alpha,alpha-Trehalose + Orthophosphate (R02778, EC 3.1.3.12). Catalysed by trehalose 6-phosphate phosphatase: ABTW07_0793.
* Enzyme N6-(dihydrolipoyl)lysine + NAD+ <=> Enzyme N6-(lipoyl)lysine + NADH + H+ (R07618, EC 1.8.1.4). Catalysed by dihydrolipoyl dehydrogenase: ABTW07_1951, ABTW07_3176, ABTW07_3400.

## Modules complete in this genome
* Valine/isoleucine biosynthesis, pyruvate => valine / 2-oxobutanoate => isoleucine (M00019)
* Cysteine biosynthesis, serine => cysteine (M00021)
* Shikimate pathway, phosphoenolpyruvate + erythrose-4P => chorismate (M00022)
* Tryptophan biosynthesis, chorismate => tryptophan (M00023)
* Phenylalanine biosynthesis, chorismate => phenylpyruvate => phenylalanine (M00024)
* Histidine biosynthesis, PRPP => histidine (M00026)
* Tyrosine biosynthesis, chorismate => arogenate => tyrosine (M00040)
* Glyoxylate cycle (M00012)
* Threonine biosynthesis, aspartate => homoserine => threonine (M00018)
* Heme biosynthesis, plants and bacteria, glutamate => heme (M00121)
* Leucine biosynthesis, 2-oxoisovalerate => 2-oxoisocaproate (M00432)
* Siroheme biosynthesis, glutamyl-tRNA => siroheme (M00846)
